Thiamine metabolism in Bifidobacterium bifidum S17
Subsystem of AGORA2 Bifidobacterium bifidum S17, a genome-scale metabolic model of Bifidobacterium bifidum S17, version 2.01. It holds 12 reactions and 11 genes.

- 5-amino-1-(5-phospho-D-ribosyl)imidazole + H2O → 4-Amino-5-hydroxymethyl-2-methylpyrimidine + glycolaldehyde + 0.5 O2 + phosphate in the cytosol. 4-amino-5-hydroxymethyl-2-methylpyrimidine synthetase, encoded by 883062.8.peg.526.
- 4-Amino-5-hydroxymethyl-2-methylpyrimidine + ATP → 4-Amino-2-methyl-5-phosphomethylpyrimidine + ADP + H+ in the cytosol. hydroxymethylpyrimidine kinase (ATP) (EC 2.7.1.49), encoded by 883062.8.peg.523.
- 4-Amino-2-methyl-5-phosphomethylpyrimidine + ATP → 2-Methyl-4-amino-5-hydroxymethylpyrimidine diphosphate + ADP in the cytosol. phosphomethylpyrimidine kinase (EC 2.7.4.7), encoded by 883062.5.514_18.peg.
- 2-Methyl-4-amino-5-hydroxymethylpyrimidine diphosphate + 4-Methyl-5-(2-phosphoethyl)-thiazole + H+ → Diphosphate + Thiamin monophosphate in the cytosol. thiamine-phosphate diphosphorylase (EC 2.5.1.3), encoded by 883062.8.peg.526.
- ATP + Thiamin monophosphate → ADP + Thiamine diphosphate in the cytosol. thiamine-phosphate kinase (EC 2.7.4.16), no gene assigned.
- 2-Methyl-4-amino-5-hydroxymethylpyrimidine diphosphate + 4-Methyl-5-[2-(phosphonooxy)ethyl]-1,3-thiazole-2-carboxylate + 2 H+ ⇌ CO2 + Diphosphate + Thiamin monophosphate in the cytosol. Thiamine-phosphate diphosphorylase, encoded by 883062.5.517_16_5.peg.
- 5-amino-1-(5-phospho-D-ribosyl)imidazole + S-Adenosyl-L-methionine → 4-Amino-2-methyl-5-phosphomethylpyrimidine + carbon monoxide + 5-Deoxyadenosine + Formate + 2 H+ + L-methionine in the cytosol. 4-amino-2-methyl-5-phosphomethylpyrimidine synthetase, encoded by 883062.5.517_16_5.peg.
- 1-deoxy-D-xylulose 5-phosphate + Iminoglycine + Thiocarboxy-[ThiS protein] ⇌ 2-[(2R,5Z)-2-Carboxy-4-methylthiazol-5(2H)-ylidene]ethyl phosphate + 2 H2O + H+ + [ThiS protein] in the cytosol. Thiazole synthase, encoded by 883062.5.1775.peg.
- 4-Methyl-5-(2-hydroxyethyl)-thiazole + ATP → 4-Methyl-5-(2-phosphoethyl)-thiazole + ADP + H+ in the cytosol. hydroxyethylthiazole kinase (EC 2.7.1.50), encoded by 883062.8.peg.527.
- ATP + L-cysteine + 1-deoxy-D-xylulose 5-phosphate + L-tyrosine → 4-Hydroxy-benzyl alcohol + 4-Methyl-5-(2-phosphoethyl)-thiazole + L-alanine + AMP + CO2 + H2O + H+ + Diphosphate in the cytosol. thiazole phosphate synthesis, encoded by 883062.8.peg.492 and 883062.8.peg.1793 and 883062.8.peg.659 and 883062.8.peg.1792.
- ATP + Thiamin → AMP + H+ + Thiamine diphosphate in the cytosol. Thiamin Pyrophosphokinase (Ec 2.7.6.2), encoded by 883062.8.peg.645.
- ATP + Thiamin → ADP + H+ + Thiamin monophosphate in the cytosol. thiamine kinase (EC 2.7.1.89), no gene assigned.